Path2Models BMID000000141604: Reactions with no subsystem (part 1 of 6)
Organism: Salinispora tropica (strain ATCC BAA-916 / DSM 44818 / CNB-440)
817 reactions and 593 genes.

1. Cystathionine L-homocysteine-lyase (deaminating) (MNXR14767_i), EC 4.4.1.8
   H2O + cystathionine ⇌ homocysteine zwitterion + NH4(+) + pyruvate  (intracellular)
   Genes: STROP_RS13015
   KEGG R01285

2. MNXR20390_i, EC 2.1.2.10
   a [glycine-cleavage complex H protein] N6-aminomethyldihydrolipoyl-L-lysine + (6S)-5,6,7,8-tetrahydrofolate ⇌ a [glycine-cleavage complex H protein] N6-dihydrolipoyl-L-lysine + NH4(+) + (6R)-5,10-methylenetetrahydrofolate  (intracellular)
   Genes: MetaCyc_GI49_322_MONOMER or MetaCyc_GI49_3352_MONOMER

3. MNXR23378_i, EC 1.8.1.4
   H(+) + NADH(2-) + a [glycine-cleavage complex H protein] N6-lipoyl-L-lysine ⇌ a [glycine-cleavage complex H protein] N6-dihydrolipoyl-L-lysine + NAD(+)  (intracellular)

4. 2-Propyn-1-al:NAD+ oxidoreductase (MNXR15207_i), EC 1.2.1.3
   H2O + prop-2-ynal + NAD(+) ⇌ 2 H(+) + NADH(2-) + propynoate  (intracellular)
   Genes: STROP_RS00395 or STROP_RS04190 or exaC
   KEGG R02940

5. pyruvate:NAD+ 2-oxidoreductase (CoA-acetylating) (MNXR4132_i), EC 1.2.1.-, 1.2.1.51, 1.2.4.1, 1.8.1.4, 2.3.1.12
   CoA + pyruvate + NAD(+) ⇌ NADH(2-) + CO(2) + acetyl-CoA(4-)  (intracellular)
   Genes: STROP_RS00530 or STROP_RS00535 or pdhA or STROP_RS04240 or STROP_RS06155 or pdhA or STROP_RS10560 or STROP_RS10565 or STROP_RS12515 or lpdA or aceE or MetaCyc_GI49_3411_MONOMER
   KEGG R00209

6. Acetyl-CoA:carbon-dioxide ligase (ADP-forming) (MNXR48676_i), EC 6.4.1.2
   acetyl-CoA(4-) + Carboxybiotin-carboxyl-carrier protein ⇌ malonyl-CoA(5-) + Holo-[carboxylase]  (intracellular)
   Genes: STROP_RS00125 or STROP_RS12600 or accB or STROP_RS12610 or STROP_RS04300
   KEGG R04386

7. biotin-carboxyl-carrier-protein:carbon-dioxide ligase (ADP-forming) (MNXR48675_i), EC 6.3.4.14
   ATP + bicarbonate + Holo-[carboxylase] ⇌ Carboxybiotin-carboxyl-carrier protein + ADP + phosphate  (intracellular)
   Genes: STROP_RS00125 or STROP_RS04300 or STROP_RS12600 or accB or STROP_RS12610
   KEGG R04385

8. MNXR61852_i, EC 6.4.1.2
   H(+) + ADP + phosphate + malonyl-CoA ⇌ acetyl-CoA(4-) + ATP + bicarbonate  (intracellular)
   Genes: MetaCyc_GI49_2538_MONOMER

9. MNXR6776_i, EC 4.1.1.31
   oxaloacetate + phosphate ⇌ bicarbonate + phosphoenolpyruvate  (intracellular)
   Genes: MetaCyc_GI49_897_MONOMER

10. MNXR22361_i, EC 6.4.1.-
   H(+) + 3-oxo-24-(isopropanoyl)-cholest-4,24-dien-26-oyl-CoA + ADP + phosphate ⇌ 3-oxo-24-ethyl-cholest-4,24-dien-26-oyl-CoA + ATP + bicarbonate  (intracellular)

11. MNXR62687_i, EC 1.3.99.-
   3-oxo-24-ethyl-cholest-4,24-dien-26-oyl-CoA + AH2 ⇌ 3-oxo-24-ethyl-cholest-4-en-26-oyl-CoA + an oxidized electron acceptor  (intracellular)

12. MNXR22363_i, EC 6.2.1.-
   2 H(+) + 3-oxo-24-ethyl-cholest-4-en-26-oate + CoA + ATP ⇌ 3-oxo-24-ethyl-cholest-4-en-26-oyl-CoA + diphosphate(3-) + AMP  (intracellular)

13. MNXR36946_i, EC 3.6.1.19
   H2O + ribonucleoside triphosphate ⇌ H(+) + diphosphate(3-) + a nucleoside monophosphate  (intracellular)
   Genes: MetaCyc_GI49_1123_MONOMER or MetaCyc_GI49_900_MONOMER

14. MNXR61637_i, EC 3.1.11.6
   H2O + single-stranded DNA ⇌ a single-stranded oligodeoxyribonucleotide + a nucleoside monophosphate  (intracellular)
   Genes: MetaCyc_GI49_891_MONOMER or MetaCyc_GI49_892_MONOMER

15. MNXR61639_i, EC 3.1.13.3
   H2O + oligonucleotide ⇌ a nucleoside monophosphate  (intracellular)
   Genes: MetaCyc_GI49_1145_MONOMER

16. MNXR36848_i, EC 3.1.13.1
   a nucleoside monophosphate ⇌ RNase II degradation substrate mRNA  (intracellular)
   Genes: MetaCyc_GI49_3522_MONOMER

17. MNXR37998_i, EC 3.1.13.1
   a tRNA precursor with a 5' extension and a long 3' trailer ⇌ a tRNA precursor with a 5' extension and a short 3' extension + a nucleoside monophosphate  (intracellular)
   Genes: MetaCyc_GI49_3522_MONOMER

18. MNXR19665_i, EC 3.1.26.5
   a tRNA precursor with a 5' extension and a short 3' extension ⇌ a single-stranded RNA + a tRNA precursor with a short 3' extension  (intracellular)
   Genes: MetaCyc_GI49_3522_MONOMER or MetaCyc_GI49_4653_MONOMER

19. MNXR19661_i, EC 3.1.26.12
   RNase E degradation substrate mRNA ⇌ a single-stranded RNA  (intracellular)
   Genes: MetaCyc_GI49_3522_MONOMER

20. MNXR24321_i, EC 3.1.26.12
   RNase E mRNA processing substrate ⇌ RNase E processing product mRNA + a single-stranded RNA  (intracellular)
   Genes: MetaCyc_GI49_3522_MONOMER

21. MNXR24322_i, EC 3.1.26.12
   5S rRNA + 2 a single-stranded RNA ⇌ 9S rRNA  (intracellular)
   Genes: MetaCyc_GI49_3522_MONOMER

22. MNXR24308_i, EC 3.1.26.5
   a tRNA precursor with a 5' extension ⇌ a single-stranded RNA + an uncharged tRNA  (intracellular)
   Genes: MetaCyc_GI49_3522_MONOMER

23. MNXR24323_i, EC 3.1.26.12
   RNase G degradation substrate mRNA ⇌ 2 a single-stranded RNA  (intracellular)
   Genes: MetaCyc_GI49_3522_MONOMER

24. MNXR19663_i, EC 3.1.26.3
   RNase III mRNA processing substrate ⇌ RNase III processing product mRNA + 2 a single-stranded RNA  (intracellular)
   Genes: MetaCyc_GI49_3522_MONOMER or MetaCyc_GI49_1311_MONOMER

25. MNXR38000_i, EC 2.7.7.56
   ribonucleoside diphosphate + an uncharged tRNA ⇌ a tRNA precursor with a short 3' extension + phosphate  (intracellular)
   Genes: MetaCyc_GI49_1122_MONOMER

26. MNXR38002_i, EC 3.1.13.5
   a tRNA precursor with a short 3' extension ⇌ an uncharged tRNA + a nucleoside monophosphate  (intracellular)

27. MNXR61655_i, EC 3.1.26.4
   H2O + a RNA-DNA hybrid ⇌ DNA + a nucleoside monophosphate  (intracellular)
   Genes: MetaCyc_GI49_1336_MONOMER

28. MNXR37948_i, EC 3.1.11.-
   DNA ⇌ a nucleoside monophosphate  (intracellular)
   Genes: MetaCyc_GI49_4200_MONOMER

29. MNXR38001_i, EC 3.1.13.5
   a tRNA precursor with a 5' extension and a short 3' extension ⇌ a tRNA precursor with a 5' extension + a nucleoside monophosphate  (intracellular)

30. MNXR37999_i, EC 2.7.7.56
   ribonucleoside diphosphate + a tRNA precursor with a 5' extension ⇌ a tRNA precursor with a 5' extension and a short 3' extension + phosphate  (intracellular)
   Genes: MetaCyc_GI49_1122_MONOMER

31. MNXR24313_i, EC 3.1.26.12
   a polycistronic tRNA precursor ⇌ a tRNA precursor with a 5' extension and a short 3' extension + a polycistronic tRNA precursor  (intracellular)
   Genes: MetaCyc_GI49_3522_MONOMER

32. MNXR24306_i, EC 3.1.26.12
   a polycistronic tRNA precursor ⇌ a polycistronic tRNA precursor + a tRNA precursor with a 5' extension and a long 3' trailer  (intracellular)
   Genes: MetaCyc_GI49_3522_MONOMER

33. MNXR37944_i, EC 3.1.13.1
   a tRNA precursor with a 5' extension and a long 3' trailer ⇌ a tRNA precursor with a 5' extension + a nucleoside monophosphate  (intracellular)
   Genes: MetaCyc_GI49_929_MONOMER

34. MNXR62054_i, EC 3.6.1.9
   H2O + a dinucleotide (nucleic acid) ⇌ 2 H(+) + 2 a nucleoside monophosphate  (intracellular)
   Genes: MetaCyc_GI49_3273_MONOMER

35. MNXR61647_i, EC 3.1.21.7
   H2O + DNA ⇌ a 5'-phospho terminated DNA + a 3'-hydroxy terminated DNA  (intracellular)
   Genes: MetaCyc_GI49_1512_MONOMER or MetaCyc_GI49_3826_MONOMER

36. MNXR36914_i, EC 3.2.2.23
   DNA + 2,6-diamino-5-formamido-4-hydroxypyrimidine ⇌ a DNA containing ring-opened 7-methylguanine + H2O  (intracellular)
   Genes: MetaCyc_GI49_1312_MONOMER

37. Deoxynucleoside triphosphate:DNA deoxynucleotidyltransferase (MNXR59141_i), EC 2.7.7.31, 2.7.7.49, 2.7.7.7
   2'-deoxyribonucleoside triphosphate + DNA ⇌ diphosphate(3-) + DNA  (intracellular)
   Genes: MetaCyc_GI49_4194_MONOMER or MetaCyc_GI49_3507_MONOMER or MetaCyc_GI49_4200_MONOMER or MetaCyc_GI49_3_MONOMER or MetaCyc_GI49_222_MONOMER or MetaCyc_GI49_1828_MONOMER or MetaCyc_GI49_3180_MONOMER or MetaCyc_GI49_3272_MONOMER or MetaCyc_GI49_3275_MONOMER or MetaCyc_GI49_4075_MONOMER
   KEGG R00379

38. MNXR61938_i, EC 6.5.1.2
   DNA + NAD(+) + (deoxynucleotides)(m) ⇌ AMP + beta-nicotinamide D-ribonucleotide + (deoxynucleotides)(m)  (intracellular)
   Genes: MetaCyc_GI49_1238_MONOMER

39. MNXR61937_i, EC 6.5.1.1
   diphosphate(3-) + AMP + deoxyribonucleotide ⇌ deoxyribonucleotide + ATP + (deoxynucleotides)(m)  (intracellular)
   Genes: MetaCyc_GI49_1570_MONOMER

40. MNXR61646_i, EC 3.1.21.4, 3.1.21.5
   H2O + DNA ⇌ a double stranded DNA with 5'-terminal phosphate  (intracellular)
   Genes: MetaCyc_GI49_109_MONOMER

41. MNXR22359_i, EC 6.2.1.-
   diphosphate(3-) + AMP + 3,24-dioxocholest-4-en-26-oyl-CoA ⇌ CoA + ATP + 3,24-dioxo-cholest-4-en-26-oate  (intracellular)

42. MNXR62686_i, EC 3.1.2.-
   2 H(+) + propanoyl-CoA + 3,24-dioxo-cholest-4-en-26-oate ⇌ 3-oxo-24-(isopropanoyl)-cholest-4,24-dien-26-oyl-CoA + H2O  (intracellular)

43. MNXR20176_i, EC 6.3.4.15
   a biotinylated [BCCP monomer] + diphosphate(3-) + AMP ⇌ a [biotin-carboxyl-carrier protein monomer] + ATP + biotin  (intracellular)
   Genes: MetaCyc_GI49_871_MONOMER

44. MNXR49040_i, EC 2.8.1.6
   H(+) + biotin + 2 5'-deoxyadenosine + 2 L-methionine zwitterion + an unsulfurated sulfur acceptor ⇌ dethiobiotin(1-) + 2 S-adenosyl-L-methionine + S-sulfanyl-[acceptor]  (intracellular)
   Genes: MetaCyc_GI49_1593_MONOMER

45. MNXR49860_i, EC 2.8.1.-
   H(+) + S-adenosyl-L-homocysteine + 5'-deoxyadenosine + L-methionine zwitterion + an unsulfurated sulfur acceptor + 2-methylthio-N-6-isopentyl adenosine-37 tRNA ⇌ 2 S-adenosyl-L-methionine + N-6-isopentyl adenosine-37 tRNA + S-sulfanyl-[acceptor]  (intracellular)
   Genes: MetaCyc_GI49_1466_MONOMER

46. MNXR49618_i
   an L-cysteine desulfurase + S-sulfanyl-[acceptor] ⇌ an [L-cysteine desulfurase]-S-sulfanyl-L-cysteine + a sulfur acceptor  (intracellular)
   Genes: MetaCyc_GI49_1799_MONOMER

47. MNXR22265_i
   AMP + an L-cysteine desulfurase + a thiocarboxy-adenylated-[ThiS-Protein] ⇌ an [L-cysteine desulfurase]-S-sulfanyl-L-cysteine + a carboxy-adenylated-[ThiS sulfur-carrier protein]  (intracellular)

48. MNXR22178_i, EC 2.8.1.11
   a carboxy-adenylated small subunit of molybdopterin synthase + an [L-cysteine desulfurase]-S-sulfanyl-L-cysteine ⇌ a thiocarboxylated small subunit of molybdopterin synthase + AMP + an L-cysteine desulfurase  (intracellular)

49. MNXR63500_i, EC 2.8.1.12
   2 a small subunit of molybdopterin synthase + molybdopterin(3-) ⇌ 2 a thiocarboxylated small subunit of molybdopterin synthase + precursor Z + H2O  (intracellular)
   Genes: MetaCyc_GI49_4607_MONOMER

50. MNXR9544_i, EC 4.1.99.18
   diphosphate(3-) + precursor Z ⇌ GTP  (intracellular)
   Genes: MetaCyc_GI49_4597_MONOMER

51. MNXR24160_i, EC 2.8.1.7
   L-cysteine zwitterion + an L-cysteine desulfurase ⇌ L-alanine zwitterion + an [L-cysteine desulfurase]-S-sulfanyl-L-cysteine  (intracellular)
   Genes: MetaCyc_GI49_1799_MONOMER

52. MNXR62633_i, EC 2.8.1.7
   H(+) + L-cysteine zwitterion + a sulfur acceptor ⇌ L-alanine zwitterion + S-sulfanyl-[acceptor]  (intracellular)
   Genes: MetaCyc_GI49_1799_MONOMER

53. MNXR49832_i, EC 2.8.1.7
   L-cysteine zwitterion + a [ThiI sulfur-carrier protein]-L-cysteine ⇌ a [ThiI sulfur-carrier protein]-S-sulfanylcysteine + L-alanine zwitterion  (intracellular)
   Genes: MetaCyc_GI49_1799_MONOMER

54. MNXR24016_i
   a ThiI sulfur-carrier protein + AMP + a thiocarboxy-adenylated-[ThiS-Protein] ⇌ a [ThiI sulfur-carrier protein]-S-sulfanylcysteine + a carboxy-adenylated-[ThiS sulfur-carrier protein]  (intracellular)

55. MNXR24017_i, EC 2.7.7.73
   diphosphate(3-) + a carboxy-adenylated-[ThiS sulfur-carrier protein] ⇌ a ThiS sulfur-carrier protein + ATP  (intracellular)

56. MNXR24802_i, EC 2.8.1.10
   2-iminoacetate + 1-deoxy-D-xylulose 5-phosphate(2-) + a thiocarboxy-adenylated-[ThiS-Protein] ⇌ a ThiS sulfur-carrier protein + 2 H2O + (R,Z)- 2-(2-carboxy-4-methylthiazol-5(2H)-ylidene)ethyl phosphate  (intracellular)

57. MNXR62641_i, EC 2.5.1.3
   2 H(+) + 2-Methyl-4-amino-5-hydroxymethylpyrimidine diphosphate + (R,Z)- 2-(2-carboxy-4-methylthiazol-5(2H)-ylidene)ethyl phosphate ⇌ diphosphate(3-) + CO(2) + thiamine(1+) monophosphate(2-)  (intracellular)
   Genes: MetaCyc_GI49_3938_MONOMER

58. 3-methyl-2-oxobutanoate:[dihydrolipoyllysine-residue (2-methylpropanoyl)transferase] lipoyllysine 2-oxidoreductase (decarboxylating, acceptor-2-methylpropanoylating) (MNXR48459_i), EC 1.2.4.4
   H(+) + 3-methyl-2-oxobutanoate + Enzyme N6-(lipoyl)lysine ⇌ CO(2) + [Dihydrolipoyllysine-residue (2-methylpropanoyl)transferase] S-(2-methylpropanoyl)dihydrolipoyllysine  (intracellular)
   Genes: STROP_RS16900
   KEGG R01701

59. (S)-3-Methyl-2-oxopentanoate:[dihydrolipoyllysine-residue (2-methylpropanoyl)transferase] lipoyllysine 2-oxidoreductase (decarboxylating, acceptor-2-methylpropanoylating) (MNXR48658_i), EC 1.2.4.4
   H(+) + (S)-3-methyl-2-oxovalerate + Enzyme N6-(lipoyl)lysine ⇌ CO(2) + [Dihydrolipoyllysine-residue (2-methylpropanoyl)transferase] S-(2-methylbutanoyl)dihydrolipoyllysine  (intracellular)
   Genes: STROP_RS16900
   KEGG R04225

60. 4-methyl-2-oxopentanoate:[dihydrolipoyllysine-residue (2-methylpropanoyl)transferase] lipoyllysine 2-oxidoreductase (decarboxylating, acceptor-2-methylpropanoylating) (MNXR48460_i), EC 1.2.4.4
   H(+) + 4-methyl-2-oxopentanoate + Enzyme N6-(lipoyl)lysine ⇌ CO(2) + [Dihydrolipoyllysine-residue (2-methylpropanoyl)transferase] S-(3-methylbutanoyl)dihydrolipoyllysine  (intracellular)
   Genes: STROP_RS16900
   KEGG R01702

61. 2-Oxoglutarate dehydrogenase complex (MNXR595_i), EC 1.2.1.52, 1.2.4.2, 1.8.1.4, 2.3.1.61
   CoA + 2-oxoglutarate + NAD(+) ⇌ NADH(2-) + CO(2) + succinyl-CoA(5-)  (intracellular)
   Genes: STROP_RS03530 or STROP_RS03535 or STROP_RS04240 or lpdA or sucB or STROP_RS18545
   KEGG R08549

62. 2-oxoglutarate:[dihydrolipoyllysine-residue succinyltransferase]-lipoyllysine 2-oxidoreductase (decarboxylating, acceptor-succinylating) (MNXR48458_i), EC 1.2.4.2
   2 H(+) + 2-oxoglutarate + Enzyme N6-(lipoyl)lysine ⇌ CO(2) + [Dihydrolipoyllysine-residue succinyltransferase] S-succinyldihydrolipoyllysine  (intracellular)
   Genes: STROP_RS03530 or STROP_RS03535 or STROP_RS04240 or lpdA or sucB or STROP_RS18545
   KEGG R01700

63. RXN-13158.c (MNXR5662_i), EC 1.1.1.85
   NAD(+) + (2R,3S)-3-isopropylmalate(2-) ⇌ NADH(2-) + CO(2) + 4-methyl-2-oxopentanoate  (intracellular)
   Genes: STROP_RS06240 or MetaCyc_GI49_1260_MONOMER
   KEGG R10052

64. MNXR63796_i, EC 2.3.1.41
   H(+) + a dodecanoyl-[acp] + malonyl-CoA ⇌ CoA + CO(2) + a 3-oxo-myristoyl-[acp]  (intracellular)
   Genes: MetaCyc_GI49_610_MONOMER or MetaCyc_GI49_1041_MONOMER or MetaCyc_GI49_2257_MONOMER or MetaCyc_GI49_2258_MONOMER or MetaCyc_GI49_2525_MONOMER or MetaCyc_GI49_2528_MONOMER or MetaCyc_GI49_2534_MONOMER or MetaCyc_GI49_2688_MONOMER or MetaCyc_GI49_2731_MONOMER or MetaCyc_GI49_2802_MONOMER or MetaCyc_GI49_2812_MONOMER or MetaCyc_GI49_2814_MONOMER or MetaCyc_GI49_2815_MONOMER or MetaCyc_GI49_2826_MONOMER or MetaCyc_GI49_2827_MONOMER or MetaCyc_GI49_2828_MONOMER or MetaCyc_GI49_3419_MONOMER or MetaCyc_GI49_2533_MONOMER or MetaCyc_GI49_2673_MONOMER or MetaCyc_GI49_2675_MONOMER or MetaCyc_GI49_2975_MONOMER or MetaCyc_GI49_3417_MONOMER or MetaCyc_GI49_4025_MONOMER

65. MNXR23878_i, EC 1.1.1.100
   H(+) + NADPH + a 3-oxo-myristoyl-[acp] ⇌ NADP(+) + an (3R)-3-hydroxymyristoyl-[acp]  (intracellular)
   Genes: MetaCyc_GI49_2833_MONOMER or MetaCyc_GI49_3060_MONOMER

66. MNXR23879_i, EC 4.2.1.59
   H2O + a trans tetradec-2-enoyl-[acp] ⇌ an (3R)-3-hydroxymyristoyl-[acp]  (intracellular)
   Genes: MetaCyc_GI49_2673_MONOMER or MetaCyc_GI49_2675_MONOMER or MetaCyc_GI49_2975_MONOMER or MetaCyc_GI49_4025_MONOMER

67. RXN3O-5293
   a stearoyl-[acp] + NADP(+) ⇌ a trans-octadec-2-enoyl-[acp] + NADPH + H(+)  (intracellular)
   Genes: MetaCyc_GI49_2673_MONOMER or MetaCyc_GI49_2675_MONOMER or MetaCyc_GI49_2975_MONOMER or MetaCyc_GI49_3059_MONOMER or MetaCyc_GI49_4025_MONOMER

68. MNXR23933_i, EC 4.2.1.59
   a trans-octadec-2-enoyl-[acp] + H2O ⇌ a (R)-3-hydroxystearoyl-[acp]  (intracellular)

69. MNXR23932_i, EC 1.1.1.100
   H(+) + a 3-oxo-stearoyl-[acp] + NADPH ⇌ a (R)-3-hydroxystearoyl-[acp] + NADP(+)  (intracellular)
   Genes: MetaCyc_GI49_145_MONOMER or MetaCyc_GI49_2673_MONOMER or MetaCyc_GI49_2675_MONOMER or MetaCyc_GI49_2975_MONOMER or MetaCyc_GI49_4025_MONOMER

70. MNXR23864_i, EC 1.1.1.100
   H(+) + NADPH + a 3-oxo-hexanoyl-[acp] ⇌ an (R)-3-hydroxyhexanoyl-[acp] + NADP(+)  (intracellular)
   Genes: MetaCyc_GI49_145_MONOMER or MetaCyc_GI49_2673_MONOMER or MetaCyc_GI49_2675_MONOMER or MetaCyc_GI49_2975_MONOMER or MetaCyc_GI49_4025_MONOMER

71. MNXR23865_i, EC 4.2.1.59
   H2O + a trans hex-2-enoyl-[acp] ⇌ an (R)-3-hydroxyhexanoyl-[acp]  (intracellular)

72. MNXR23880_i, EC 1.3.1.39
   H(+) + NADPH + a trans tetradec-2-enoyl-[acp] ⇌ NADP(+) + a myristoyl-[acp]  (intracellular)
   Genes: MetaCyc_GI49_2673_MONOMER or MetaCyc_GI49_2675_MONOMER or MetaCyc_GI49_2975_MONOMER or MetaCyc_GI49_4025_MONOMER

73. MNXR63797_i, EC 2.3.1.41
   H(+) + a myristoyl-[acp] + malonyl-CoA ⇌ CoA + CO(2) + a 3-oxo-palmitoyl-[acp]  (intracellular)
   Genes: MetaCyc_GI49_610_MONOMER or MetaCyc_GI49_1041_MONOMER or MetaCyc_GI49_2257_MONOMER or MetaCyc_GI49_2258_MONOMER or MetaCyc_GI49_2525_MONOMER or MetaCyc_GI49_2528_MONOMER or MetaCyc_GI49_2534_MONOMER or MetaCyc_GI49_2688_MONOMER or MetaCyc_GI49_2731_MONOMER or MetaCyc_GI49_2802_MONOMER or MetaCyc_GI49_2812_MONOMER or MetaCyc_GI49_2814_MONOMER or MetaCyc_GI49_2815_MONOMER or MetaCyc_GI49_2826_MONOMER or MetaCyc_GI49_2827_MONOMER or MetaCyc_GI49_2828_MONOMER or MetaCyc_GI49_3419_MONOMER or MetaCyc_GI49_2533_MONOMER or MetaCyc_GI49_2673_MONOMER or MetaCyc_GI49_2675_MONOMER or MetaCyc_GI49_2975_MONOMER or MetaCyc_GI49_3417_MONOMER or MetaCyc_GI49_4025_MONOMER

74. MNXR23882_i, EC 1.1.1.100
   H(+) + NADPH + a 3-oxo-palmitoyl-[acp] ⇌ an (R)-3-hydroxypalmitoyl-[acp] + NADP(+)  (intracellular)
   Genes: MetaCyc_GI49_2833_MONOMER or MetaCyc_GI49_3060_MONOMER

75. MNXR20008_i, EC 4.2.1.59
   H2O + a trans hexadecenoyl-[acp] ⇌ an (R)-3-hydroxypalmitoyl-[acp]  (intracellular)

76. MNXR23883_i, EC 1.3.1.39
   H(+) + NADPH + a trans hexadecenoyl-[acp] ⇌ a palmitoyl-[acp] + NADP(+)  (intracellular)
   Genes: MetaCyc_GI49_2673_MONOMER or MetaCyc_GI49_2675_MONOMER or MetaCyc_GI49_2975_MONOMER or MetaCyc_GI49_4025_MONOMER

77. RXN3O-1803
   a palmitoyl-[acp] + a malonyl-[acp] ⇌ a 3-oxo-stearoyl-[acp] + CO(2) + holo-[acyl-carrier protein]  (intracellular)
   Genes: MetaCyc_GI49_2533_MONOMER or MetaCyc_GI49_2673_MONOMER or MetaCyc_GI49_2675_MONOMER or MetaCyc_GI49_2975_MONOMER or MetaCyc_GI49_3417_MONOMER or MetaCyc_GI49_4025_MONOMER

78. MNXR63788_i, EC 2.3.1.41
   H(+) + a palmitoyl-[acp] + malonyl-CoA ⇌ a 3-oxo-stearoyl-[acp] + CoA + CO(2)  (intracellular)
   Genes: MetaCyc_GI49_610_MONOMER or MetaCyc_GI49_1041_MONOMER or MetaCyc_GI49_2257_MONOMER or MetaCyc_GI49_2258_MONOMER or MetaCyc_GI49_2525_MONOMER or MetaCyc_GI49_2528_MONOMER or MetaCyc_GI49_2534_MONOMER or MetaCyc_GI49_2688_MONOMER or MetaCyc_GI49_2731_MONOMER or MetaCyc_GI49_2802_MONOMER or MetaCyc_GI49_2812_MONOMER or MetaCyc_GI49_2814_MONOMER or MetaCyc_GI49_2815_MONOMER or MetaCyc_GI49_2826_MONOMER or MetaCyc_GI49_2827_MONOMER or MetaCyc_GI49_2828_MONOMER or MetaCyc_GI49_3419_MONOMER or MetaCyc_GI49_2533_MONOMER or MetaCyc_GI49_3417_MONOMER

79. MNXR62608_i, EC 4.1.1.32
   CO(2) + phosphoenolpyruvate + IDP ⇌ ITP(3-) + oxaloacetate  (intracellular)
   Genes: MetaCyc_GI49_875_MONOMER

80. citrate oxaloacetate-lyase (forming acetate from the pro-S carboxymethyl group of citrate) (MNXR1171_i), EC 4.1.3.6
   citrate ⇌ acetate + oxaloacetate  (intracellular)
   Genes: STROP_RS02320 or STROP_RS03650 or STROP_RS08665 or STROP_RS02140 or STROP_RS10750
   KEGG R00362

81. O3-acetyl-L-serine:thiosulfate 2-amino-2-carboxyethyltransferase (reducing, L-cysteine-forming) (MNXR15807_i), EC 2.5.1.47, 2.5.1.49, 4.2.99.8
   H(+) + thioredoxin + trioxidosulfanidosulfate(1-) + O-acetyl-L-serine zwitterion ⇌ thioredoxin disulfide + acetate + L-cysteine zwitterion + HSO(3)(-)  (intracellular)
   Genes: STROP_RS05560 or STROP_RS11615 or cds1
   KEGG R04859

82. O3-Acetyl-L-serine acetate-lyase (adding hydrogen sulfide) (MNXR15376_i), EC 2.5.1.47
   2 H(+) + acetate + L-selenocysteine zwitterion ⇌ H(+) + O-acetyl-L-serine zwitterion + hydrogen selenide  (intracellular)
   Genes: MetaCyc_GI49_1120_MONOMER
   KEGG R03601

83. MNXR62703_i
   H(+) + NADPH + glutathioselenol(1-) ⇌ NADP(+) + glutathione + hydrogen selenide  (intracellular)

84. MNXR62701_i
   H(+) + NADPH + selenodiglutathione(2-) ⇌ H(+) + NADP(+) + glutathione + glutathioselenol(1-)  (intracellular)

85. MNXR62674_i, EC 1.8.4.9
   3 H(+) + selenous acid + AMP + glutathione disulfide(2-) ⇌ 2 H(+) + adenosine 5'-phosphoselenate + 2 glutathione  (intracellular)

86. MNXR23659_i, EC 2.3.2.2
   hypoglycin A + glutathione ⇌ hypoglycin B + L-cysteinylglycine  (intracellular)
   Genes: MetaCyc_GI49_2480_MONOMER

87. MNXR23095_i
   glutathione + intracellular S0 ⇌ S-sulfanylglutathionate(1-)  (intracellular)

88. MNXR37333_i
   2 H(+) + 2 S-sulfanylglutathionate(1-) ⇌ bisorganyltrisulfane + hydrogen sulfide  (intracellular)

89. MNXR37478_i
   a DsrC protein with an intramolecular disulfide bond + hydrogen sulfide ⇌ [DsrC] persulfide  (intracellular)

90. MNXR21810_i
   a DsrEFH complex + [DsrC] persulfide ⇌ [DsrEFH complex] persulfide + a DsrC sulfur carrier protein  (intracellular)

91. MNXR37480_i
   a DsrEFH complex + a perthiol ⇌ [DsrEFH complex] persulfide + holo-[acyl-carrier protein]  (intracellular)

92. MNXR36837_i, EC 2.3.1.41
   CO(2) + a 3-oxoacyl-[acp] + holo-[acyl-carrier protein] ⇌ a 2,3,4-saturated fatty acyl-[acp] + a malonyl-[acp]  (intracellular)
   Genes: MetaCyc_GI49_2533_MONOMER or MetaCyc_GI49_2673_MONOMER or MetaCyc_GI49_2675_MONOMER or MetaCyc_GI49_2975_MONOMER or MetaCyc_GI49_3417_MONOMER or MetaCyc_GI49_4025_MONOMER

93. MNXR20331_i, EC 1.3.1.10
   H(+) + a trans-2-enoyl-[acyl-carrier protein] + NADPH ⇌ NADP(+) + a 2,3,4-saturated fatty acyl-[acp]  (intracellular)
   Genes: MetaCyc_GI49_2673_MONOMER or MetaCyc_GI49_2675_MONOMER or MetaCyc_GI49_2975_MONOMER or MetaCyc_GI49_3059_MONOMER or MetaCyc_GI49_4025_MONOMER

94. MNXR20330_i, EC 1.3.1.9
   H(+) + NADH(2-) + a trans-2-enoyl-[acyl-carrier protein] ⇌ a 2,3,4-saturated fatty acyl-[acp] + NAD(+)  (intracellular)

95. L-Histidinol:NAD+ oxidoreductase (MNXR2968_i), EC 1.1.1.23
   3 H(+) + 2 NADH(2-) + L-histidine zwitterion ⇌ L-histidinol(1+) + H2O + 2 NAD(+)  (intracellular)
   Genes: hisD or MetaCyc_GI49_3232_MONOMER
   KEGG R01158

96. MNXR22364_i, EC 1.2.1.-
   2 H(+) + NADH(2-) + 3-oxo-24-ethyl-cholest-4-en-26-oate ⇌ 3-oxo-24-ethyl-26-al-cholest-4-ene + H2O + NAD(+)  (intracellular)

97. MNXR22365_i, EC 1.1.1.-
   H(+) + NADH(2-) + 3-oxo-24-ethyl-26-al-cholest-4-ene ⇌ 3-oxo-24-ethyl-26-hydroxy-cholest-4-ene + NAD(+)  (intracellular)

98. MNXR22366_i, EC 1.14.13.-
   H(+) + NADH(2-) + 3-oxo-24-ethyl-cholest-4-ene + dioxygen ⇌ 3-oxo-24-ethyl-26-hydroxy-cholest-4-ene + H2O + NAD(+)  (intracellular)

99. MNXR23091_i, EC 1.2.1.-
   2 H2O + L-1-piperideine-6-carboxylate + NAD(+) ⇌ H(+) + NADH(2-) + L-2-aminoadipate  (intracellular)
   Genes: MetaCyc_GI49_1670_MONOMER

100. Dihydrolipoamide:NAD+ oxidoreductase (MNXR55548_i), EC 1.8.1.4
   H(+) + NADH(2-) + lipoamide ⇌ (R)-dihydrolipoamide + NAD(+)  (intracellular)
   Genes: MetaCyc_GI49_3355_MONOMER
   KEGG R01698

101. MNXR22918_i, EC 1.8.1.4
   H(+) + NADH(2-) + an [apo BCAA dehydrogenase E2 protein] N6-lipoyl-L-lysine ⇌ an [apo BCAA dehydrogenase E2 protein] N6-dihydrolipoyl-L-lysine + NAD(+)  (intracellular)
   Genes: MetaCyc_GI49_3355_MONOMER

102. MNXR37192_i, EC 2.3.1.168
   2-methylbutanoyl-CoA + an [apo BCAA dehydrogenase E2 protein] N6-dihydrolipoyl-L-lysine ⇌ [lipoamide acyltransferase] N6-S-[2-methylbutanoyl]dihydrolipoyl-L-lysine + CoA  (intracellular)

103. MNXR20554_i, EC 1.2.4.4
   (S)-3-methyl-2-oxovalerate + an [apo BCAA dehydrogenase E2 protein] N6-lipoyl-L-lysine ⇌ [lipoamide acyltransferase] N6-S-[2-methylbutanoyl]dihydrolipoyl-L-lysine + CO(2)  (intracellular)
   Genes: MetaCyc_GI49_2133_MONOMER

104. MNXR63792_i, EC 2.3.1.41
   H(+) + a butyryl-[acp] + malonyl-CoA ⇌ CoA + CO(2) + a 3-oxo-hexanoyl-[acp]  (intracellular)
   Genes: MetaCyc_GI49_610_MONOMER or MetaCyc_GI49_1041_MONOMER or MetaCyc_GI49_2257_MONOMER or MetaCyc_GI49_2258_MONOMER or MetaCyc_GI49_2525_MONOMER or MetaCyc_GI49_2528_MONOMER or MetaCyc_GI49_2534_MONOMER or MetaCyc_GI49_2688_MONOMER or MetaCyc_GI49_2731_MONOMER or MetaCyc_GI49_2802_MONOMER or MetaCyc_GI49_2812_MONOMER or MetaCyc_GI49_2814_MONOMER or MetaCyc_GI49_2815_MONOMER or MetaCyc_GI49_2826_MONOMER or MetaCyc_GI49_2827_MONOMER or MetaCyc_GI49_2828_MONOMER or MetaCyc_GI49_3419_MONOMER or MetaCyc_GI49_2533_MONOMER or MetaCyc_GI49_2673_MONOMER or MetaCyc_GI49_2675_MONOMER or MetaCyc_GI49_2975_MONOMER or MetaCyc_GI49_3417_MONOMER or MetaCyc_GI49_4025_MONOMER

105. MNXR37880_i, EC 2.3.1.41
   CO(2) + a 3-oxo-hexanoyl-[acp] + holo-[acyl-carrier protein] ⇌ a butyryl-[acp] + a malonyl-[acp]  (intracellular)
   Genes: MetaCyc_GI49_2533_MONOMER or MetaCyc_GI49_3417_MONOMER

106. MNXR23862_i, EC 1.3.1.39
   H(+) + NADPH + a crotonyl-[acp] ⇌ NADP(+) + a butyryl-[acp]  (intracellular)
   Genes: MetaCyc_GI49_2673_MONOMER or MetaCyc_GI49_2675_MONOMER or MetaCyc_GI49_2975_MONOMER or MetaCyc_GI49_4025_MONOMER

107. MNXR23948_i, EC 1.3.1.9
   H(+) + NADH(2-) + a crotonyl-[acp] ⇌ a butyryl-[acp] + NAD(+)  (intracellular)

108. MNXR24110_i, EC 1.8.1.4
   H(+) + NADH(2-) + a [pyruvate dehydrogenase E2 protein] N6-lipoyl-L-lysine ⇌ a [pyruvate dehydrogenase E2 protein] N6-dihydrolipoyl-L-lysine + NAD(+)  (intracellular)
   Genes: MetaCyc_GI49_3355_MONOMER

109. MNXR24111_i, EC 2.3.1.12
   CoA + a [pyruvate dehydrogenase E2 protein] N6-S-acetyldihydrolipoyl-L-lysine ⇌ a [pyruvate dehydrogenase E2 protein] N6-dihydrolipoyl-L-lysine + acetyl-CoA(4-)  (intracellular)

110. MNXR63950_i, EC 2.3.1.16, 2.3.1.n11
   CoA + 3-oxo-5,6-dehydrosuberyl-CoA ⇌ acetyl-CoA(4-) + 2,3-dehydroadipyl-CoA  (intracellular)
   Genes: MetaCyc_GI49_1383_MONOMER

111. MNXR63951_i, EC 4.2.1.17
   H2O + 2,3-dehydroadipyl-CoA ⇌ 3-hydroxyadipyl-CoA  (intracellular)
   Genes: MetaCyc_GI49_168_MONOMER or MetaCyc_GI49_249_MONOMER or MetaCyc_GI49_719_MONOMER or MetaCyc_GI49_787_MONOMER or MetaCyc_GI49_1176_MONOMER or MetaCyc_GI49_1227_MONOMER or MetaCyc_GI49_3107_MONOMER or MetaCyc_GI49_3499_MONOMER or MetaCyc_GI49_2638_MONOMER or MetaCyc_GI49_2650_MONOMER or MetaCyc_GI49_2674_MONOMER or MetaCyc_GI49_4507_MONOMER

112. MNXR55229_i
   3 H(+) + acetyl-CoA(4-) + 3-hydroxyadipyl-CoA ⇌ CoA + 2-[(1R,6S)-1,6-dihydroxycyclohexa-2,4-dien-1-yl]acetyl-coA + 2 H2O  (intracellular)
   Genes: MetaCyc_GI49_168_MONOMER or MetaCyc_GI49_249_MONOMER or MetaCyc_GI49_719_MONOMER or MetaCyc_GI49_787_MONOMER or MetaCyc_GI49_1176_MONOMER or MetaCyc_GI49_1227_MONOMER or MetaCyc_GI49_3107_MONOMER or MetaCyc_GI49_3499_MONOMER

113. MNXR63213_i, EC 2.3.1.174
   CoA + 3-oxoadipyl-CoA(5-) ⇌ acetyl-CoA(4-) + succinyl-CoA  (intracellular)
   Genes: MetaCyc_GI49_1383_MONOMER

114. MNXR63852_i, EC 2.3.1.61
   H(+) + a [2-oxoglutarate dehydrogenase E2 protein] N6-dihydrolipoyl-L-lysine + succinyl-CoA ⇌ CoA + a [2-oxoglutarate dehydrogenase E2 protein] N6-S-succinyldihydrolipoyl-L-lysine  (intracellular)
   Genes: MetaCyc_GI49_3356_MONOMER

115. MNXR19607_i, EC 1.2.4.2
   2 H(+) + a [2-oxoglutarate dehydrogenase E2 protein] N6-lipoyl-L-lysine + 2-oxoglutarate ⇌ a [2-oxoglutarate dehydrogenase E2 protein] N6-S-succinyldihydrolipoyl-L-lysine + CO(2)  (intracellular)
   Genes: MetaCyc_GI49_3737_MONOMER

116. MNXR63795_i, EC 2.3.1.41
   H(+) + a decanoyl-[acp] + malonyl-CoA ⇌ CoA + CO(2) + a 3-oxo-dodecanoyl-[acp]  (intracellular)
   Genes: MetaCyc_GI49_610_MONOMER or MetaCyc_GI49_1041_MONOMER or MetaCyc_GI49_2257_MONOMER or MetaCyc_GI49_2258_MONOMER or MetaCyc_GI49_2525_MONOMER or MetaCyc_GI49_2528_MONOMER or MetaCyc_GI49_2534_MONOMER or MetaCyc_GI49_2688_MONOMER or MetaCyc_GI49_2731_MONOMER or MetaCyc_GI49_2802_MONOMER or MetaCyc_GI49_2812_MONOMER or MetaCyc_GI49_2814_MONOMER or MetaCyc_GI49_2815_MONOMER or MetaCyc_GI49_2826_MONOMER or MetaCyc_GI49_2827_MONOMER or MetaCyc_GI49_2828_MONOMER or MetaCyc_GI49_3419_MONOMER or MetaCyc_GI49_2533_MONOMER or MetaCyc_GI49_2673_MONOMER or MetaCyc_GI49_2675_MONOMER or MetaCyc_GI49_2975_MONOMER or MetaCyc_GI49_3417_MONOMER or MetaCyc_GI49_4025_MONOMER

117. MNXR23874_i, EC 1.1.1.100
   H(+) + NADPH + a 3-oxo-dodecanoyl-[acp] ⇌ a (R)-3-hydroxydodecanoyl-[acp] + NADP(+)  (intracellular)
   Genes: MetaCyc_GI49_2833_MONOMER or MetaCyc_GI49_3060_MONOMER

118. MNXR23875_i, EC 4.2.1.59
   H2O + a trans dodec-2-enoyl-[acp] ⇌ a (R)-3-hydroxydodecanoyl-[acp]  (intracellular)

119. MNXR62742_i, EC 1.1.1.100
   H(+) + NADPH + a 3-oxo-docosapentaenoyl [acp] ⇌ NADP(+) + 3R-hydroxy-docosapentaenoyl [acp]  (intracellular)
   Genes: MetaCyc_GI49_145_MONOMER or MetaCyc_GI49_2673_MONOMER or MetaCyc_GI49_2675_MONOMER or MetaCyc_GI49_2975_MONOMER or MetaCyc_GI49_4025_MONOMER

120. MNXR19616_i, EC 1.1.1.100
   H(+) + NADPH + a 3-oxoacyl-[acp] ⇌ NADP(+) + a (3R)-3-hydroxyacyl-[acyl-carrier protein]  (intracellular)
   Genes: MetaCyc_GI49_2833_MONOMER or MetaCyc_GI49_3060_MONOMER or MetaCyc_GI49_145_MONOMER or MetaCyc_GI49_2673_MONOMER or MetaCyc_GI49_2675_MONOMER or MetaCyc_GI49_2975_MONOMER or MetaCyc_GI49_4025_MONOMER